Diacylglycerol O-acyltransferase (Diacylglycerol O-acyltransferase 1, DGAT1, UniProt O75907) (part 9 of 91)

Organism: Homo sapiens

Reactions catalysed:
DG(16:0/22:1(13Z)/0:0) + Palmitoleyl-CoA => TG(16:0/22:1(13Z)/16:1(9Z)) + Coenzyme A
DG(16:0/22:1(13Z)/0:0) + cis-Vaccenoyl-CoA => TG(16:0/22:1(13Z)/18:1(11Z)) + Coenzyme A
DG(16:0/22:1(13Z)/0:0) + Oleoyl-CoA => TG(16:0/22:1(13Z)/18:1(9Z)) + Coenzyme A
DG(16:0/22:1(13Z)/0:0) + Gondoyl-CoA => TG(16:0/22:1(13Z)/20:1(11Z)) + Coenzyme A
DG(16:0/22:1(13Z)/0:0) + Meadoyl-CoA => TG(16:0/22:1(13Z)/20:3(5Z,8Z,11Z)) + Coenzyme A
DG(16:0/22:1(13Z)/0:0) + Erucoyl-CoA => TG(16:0/22:1(13Z)/22:1(13Z)) + Coenzyme A
DG(16:0/22:1(13Z)/0:0) + Nervonoyl-CoA => TG(16:0/22:1(13Z)/24:1(15Z)) + Coenzyme A
DG(16:0/22:1(13Z)/0:0) + Linoleoyl-CoA => TG(16:0/22:1(13Z)/18:2(9Z,12Z)) + Coenzyme A
DG(16:0/22:1(13Z)/0:0) + γ-Linolenoyl-CoA => TG(16:0/22:1(13Z)/18:3(6Z,9Z,12Z)) + Coenzyme A
DG(16:0/22:1(13Z)/0:0) + Arachidonyl-CoA => TG(16:0/22:1(13Z)/20:4(5Z,8Z,11Z,14Z)) + Coenzyme A
DG(16:0/22:1(13Z)/0:0) + Docosadienoyl-CoA => TG(16:0/22:1(13Z)/22:2(13Z,16Z)) + Coenzyme A
DG(16:0/22:1(13Z)/0:0) + Adrenoyl-CoA => TG(16:0/22:1(13Z)/22:4(7Z,10Z,13Z,16Z)) + Coenzyme A
DG(16:0/22:1(13Z)/0:0) + Osbondoyl-CoA => TG(16:0/22:1(13Z)/22:5(4Z,7Z,10Z,13Z,16Z)) + Coenzyme A
DG(16:0/22:1(13Z)/0:0) + α-Linolenoyl-CoA => TG(16:0/22:1(13Z)/18:3(9Z,12Z,15Z)) + Coenzyme A
DG(16:0/22:1(13Z)/0:0) + Stearidonoyl-CoA => TG(16:0/22:1(13Z)/18:4(6Z,9Z,12Z,15Z)) + Coenzyme A
DG(16:0/22:1(13Z)/0:0) + Eicosatetraenoyl-CoA => TG(16:0/22:1(13Z)/20:4(8Z,11Z,14Z,17Z)) + Coenzyme A
DG(16:0/22:1(13Z)/0:0) + Eicosapentaenoyl-CoA => TG(16:0/22:1(13Z)/20:5(5Z,8Z,11Z,14Z,17Z)) + Coenzyme A
DG(16:0/22:1(13Z)/0:0) + Clupanodonoyl-CoA => TG(16:0/22:1(13Z)/22:5(7Z,10Z,13Z,16Z,19Z)) + Coenzyme A
DG(16:0/22:1(13Z)/0:0) + Docosahexaenoyl-CoA => TG(16:0/22:1(13Z)/22:6(4Z,7Z,10Z,13Z,16Z,19Z)) + Coenzyme A
DG(16:0/24:1(15Z)/0:0) + Palmityl-CoA => TG(16:0/24:1(15Z)/16:0) + Coenzyme A
DG(16:0/24:1(15Z)/0:0) + Stearoyl-CoA => TG(16:0/24:1(15Z)/18:0) + Coenzyme A
DG(16:0/24:1(15Z)/0:0) + Eicosanoyl-CoA => TG(16:0/24:1(15Z)/20:0) + Coenzyme A
DG(16:0/24:1(15Z)/0:0) + Docosanoyl-CoA => TG(16:0/24:1(15Z)/22:0) + Coenzyme A
DG(16:0/24:1(15Z)/0:0) + Tetracosanoyl-CoA   => TG(16:0/24:1(15Z)/24:0) + Coenzyme A
DG(16:0/24:1(15Z)/0:0) + Myristoleoyl-CoA => TG(16:0/24:1(15Z)/14:1(9Z)) + Coenzyme A
DG(16:0/24:1(15Z)/0:0) + Palmitoleyl-CoA => TG(16:0/24:1(15Z)/16:1(9Z)) + Coenzyme A
DG(16:0/24:1(15Z)/0:0) + cis-Vaccenoyl-CoA => TG(16:0/24:1(15Z)/18:1(11Z)) + Coenzyme A
DG(16:0/24:1(15Z)/0:0) + Oleoyl-CoA => TG(16:0/24:1(15Z)/18:1(9Z)) + Coenzyme A
DG(16:0/24:1(15Z)/0:0) + Gondoyl-CoA => TG(16:0/24:1(15Z)/20:1(11Z)) + Coenzyme A
DG(16:0/24:1(15Z)/0:0) + Meadoyl-CoA => TG(16:0/24:1(15Z)/20:3(5Z,8Z,11Z)) + Coenzyme A
DG(16:0/24:1(15Z)/0:0) + Erucoyl-CoA => TG(16:0/24:1(15Z)/22:1(13Z)) + Coenzyme A
DG(16:0/24:1(15Z)/0:0) + Nervonoyl-CoA => TG(16:0/24:1(15Z)/24:1(15Z)) + Coenzyme A
DG(16:0/24:1(15Z)/0:0) + Linoleoyl-CoA => TG(16:0/24:1(15Z)/18:2(9Z,12Z)) + Coenzyme A
DG(16:0/24:1(15Z)/0:0) + γ-Linolenoyl-CoA => TG(16:0/24:1(15Z)/18:3(6Z,9Z,12Z)) + Coenzyme A
DG(16:0/24:1(15Z)/0:0) + Arachidonyl-CoA => TG(16:0/24:1(15Z)/20:4(5Z,8Z,11Z,14Z)) + Coenzyme A
DG(16:0/24:1(15Z)/0:0) + Docosadienoyl-CoA => TG(16:0/24:1(15Z)/22:2(13Z,16Z)) + Coenzyme A
DG(16:0/24:1(15Z)/0:0) + Adrenoyl-CoA => TG(16:0/24:1(15Z)/22:4(7Z,10Z,13Z,16Z)) + Coenzyme A
DG(16:0/24:1(15Z)/0:0) + Osbondoyl-CoA => TG(16:0/24:1(15Z)/22:5(4Z,7Z,10Z,13Z,16Z)) + Coenzyme A
DG(16:0/24:1(15Z)/0:0) + α-Linolenoyl-CoA => TG(16:0/24:1(15Z)/18:3(9Z,12Z,15Z)) + Coenzyme A
DG(16:0/24:1(15Z)/0:0) + Stearidonoyl-CoA => TG(16:0/24:1(15Z)/18:4(6Z,9Z,12Z,15Z)) + Coenzyme A
DG(16:0/24:1(15Z)/0:0) + Eicosatetraenoyl-CoA => TG(16:0/24:1(15Z)/20:4(8Z,11Z,14Z,17Z)) + Coenzyme A
DG(16:0/24:1(15Z)/0:0) + Eicosapentaenoyl-CoA => TG(16:0/24:1(15Z)/20:5(5Z,8Z,11Z,14Z,17Z)) + Coenzyme A
DG(16:0/24:1(15Z)/0:0) + Clupanodonoyl-CoA => TG(16:0/24:1(15Z)/22:5(7Z,10Z,13Z,16Z,19Z)) + Coenzyme A
DG(16:0/24:1(15Z)/0:0) + Docosahexaenoyl-CoA => TG(16:0/24:1(15Z)/22:6(4Z,7Z,10Z,13Z,16Z,19Z)) + Coenzyme A
DG(16:0/18:2(9Z,12Z)/0:0) + Palmityl-CoA => TG(16:0/18:2(9Z,12Z)/16:0) + Coenzyme A
DG(16:0/18:2(9Z,12Z)/0:0) + Stearoyl-CoA => TG(16:0/18:2(9Z,12Z)/18:0) + Coenzyme A
DG(16:0/18:2(9Z,12Z)/0:0) + Docosanoyl-CoA => TG(16:0/18:2(9Z,12Z)/22:0) + Coenzyme A
DG(16:0/18:2(9Z,12Z)/0:0) + Tetracosanoyl-CoA   => TG(16:0/18:2(9Z,12Z)/24:0) + Coenzyme A
DG(16:0/18:2(9Z,12Z)/0:0) + Myristoleoyl-CoA => TG(16:0/18:2(9Z,12Z)/14:1(9Z)) + Coenzyme A
DG(16:0/18:2(9Z,12Z)/0:0) + Palmitoleyl-CoA => TG(16:0/18:2(9Z,12Z)/16:1(9Z)) + Coenzyme A
DG(16:0/18:2(9Z,12Z)/0:0) + cis-Vaccenoyl-CoA => TG(16:0/18:2(9Z,12Z)/18:1(11Z)) + Coenzyme A
DG(16:0/18:2(9Z,12Z)/0:0) + Oleoyl-CoA => TG(16:0/18:2(9Z,12Z)/18:1(9Z)) + Coenzyme A
DG(16:0/18:2(9Z,12Z)/0:0) + Meadoyl-CoA => TG(16:0/18:2(9Z,12Z)/20:3(5Z,8Z,11Z)) + Coenzyme A
DG(16:0/18:2(9Z,12Z)/0:0) + Erucoyl-CoA => TG(16:0/18:2(9Z,12Z)/22:1(13Z)) + Coenzyme A
DG(16:0/18:2(9Z,12Z)/0:0) + Nervonoyl-CoA => TG(16:0/18:2(9Z,12Z)/24:1(15Z)) + Coenzyme A
DG(16:0/18:2(9Z,12Z)/0:0) + γ-Linolenoyl-CoA => TG(16:0/18:2(9Z,12Z)/18:3(6Z,9Z,12Z)) + Coenzyme A
DG(16:0/18:2(9Z,12Z)/0:0) + Docosadienoyl-CoA => TG(16:0/18:2(9Z,12Z)/22:2(13Z,16Z)) + Coenzyme A
DG(16:0/18:2(9Z,12Z)/0:0) + Adrenoyl-CoA => TG(16:0/18:2(9Z,12Z)/22:4(7Z,10Z,13Z,16Z)) + Coenzyme A
DG(16:0/18:2(9Z,12Z)/0:0) + Osbondoyl-CoA => TG(16:0/18:2(9Z,12Z)/22:5(4Z,7Z,10Z,13Z,16Z)) + Coenzyme A
DG(16:0/18:2(9Z,12Z)/0:0) + α-Linolenoyl-CoA => TG(16:0/18:2(9Z,12Z)/18:3(9Z,12Z,15Z)) + Coenzyme A
DG(16:0/18:2(9Z,12Z)/0:0) + Stearidonoyl-CoA => TG(16:0/18:2(9Z,12Z)/18:4(6Z,9Z,12Z,15Z)) + Coenzyme A
DG(16:0/18:2(9Z,12Z)/0:0) + Eicosatetraenoyl-CoA => TG(16:0/18:2(9Z,12Z)/20:4(8Z,11Z,14Z,17Z)) + Coenzyme A
DG(16:0/18:2(9Z,12Z)/0:0) + Eicosapentaenoyl-CoA => TG(16:0/18:2(9Z,12Z)/20:5(5Z,8Z,11Z,14Z,17Z)) + Coenzyme A
DG(16:0/18:2(9Z,12Z)/0:0) + Clupanodonoyl-CoA => TG(16:0/18:2(9Z,12Z)/22:5(7Z,10Z,13Z,16Z,19Z)) + Coenzyme A
DG(16:0/18:2(9Z,12Z)/0:0) + Docosahexaenoyl-CoA => TG(16:0/18:2(9Z,12Z)/22:6(4Z,7Z,10Z,13Z,16Z,19Z)) + Coenzyme A
DG(16:0/18:3(6Z,9Z,12Z)/0:0) + Palmityl-CoA => TG(16:0/18:3(6Z,9Z,12Z)/16:0) + Coenzyme A
DG(16:0/18:3(6Z,9Z,12Z)/0:0) + Stearoyl-CoA => TG(16:0/18:3(6Z,9Z,12Z)/18:0) + Coenzyme A
DG(16:0/18:3(6Z,9Z,12Z)/0:0) + Eicosanoyl-CoA => TG(16:0/18:3(6Z,9Z,12Z)/20:0) + Coenzyme A
DG(16:0/18:3(6Z,9Z,12Z)/0:0) + Docosanoyl-CoA => TG(16:0/18:3(6Z,9Z,12Z)/22:0) + Coenzyme A
DG(16:0/18:3(6Z,9Z,12Z)/0:0) + Tetracosanoyl-CoA   => TG(16:0/18:3(6Z,9Z,12Z)/24:0) + Coenzyme A
DG(16:0/18:3(6Z,9Z,12Z)/0:0) + Myristoleoyl-CoA => TG(16:0/18:3(6Z,9Z,12Z)/14:1(9Z)) + Coenzyme A
DG(16:0/18:3(6Z,9Z,12Z)/0:0) + Palmitoleyl-CoA => TG(16:0/18:3(6Z,9Z,12Z)/16:1(9Z)) + Coenzyme A
DG(16:0/18:3(6Z,9Z,12Z)/0:0) + cis-Vaccenoyl-CoA => TG(16:0/18:3(6Z,9Z,12Z)/18:1(11Z)) + Coenzyme A
DG(16:0/18:3(6Z,9Z,12Z)/0:0) + Oleoyl-CoA => TG(16:0/18:3(6Z,9Z,12Z)/18:1(9Z)) + Coenzyme A
DG(16:0/18:3(6Z,9Z,12Z)/0:0) + Gondoyl-CoA => TG(16:0/18:3(6Z,9Z,12Z)/20:1(11Z)) + Coenzyme A
DG(16:0/18:3(6Z,9Z,12Z)/0:0) + Meadoyl-CoA => TG(16:0/18:3(6Z,9Z,12Z)/20:3(5Z,8Z,11Z)) + Coenzyme A
DG(16:0/18:3(6Z,9Z,12Z)/0:0) + Erucoyl-CoA => TG(16:0/18:3(6Z,9Z,12Z)/22:1(13Z)) + Coenzyme A
DG(16:0/18:3(6Z,9Z,12Z)/0:0) + Nervonoyl-CoA => TG(16:0/18:3(6Z,9Z,12Z)/24:1(15Z)) + Coenzyme A
DG(16:0/18:3(6Z,9Z,12Z)/0:0) + Linoleoyl-CoA => TG(16:0/18:3(6Z,9Z,12Z)/18:2(9Z,12Z)) + Coenzyme A
DG(16:0/18:3(6Z,9Z,12Z)/0:0) + γ-Linolenoyl-CoA => TG(16:0/18:3(6Z,9Z,12Z)/18:3(6Z,9Z,12Z)) + Coenzyme A
DG(16:0/18:3(6Z,9Z,12Z)/0:0) + Arachidonyl-CoA => TG(16:0/18:3(6Z,9Z,12Z)/20:4(5Z,8Z,11Z,14Z)) + Coenzyme A
DG(16:0/18:3(6Z,9Z,12Z)/0:0) + Docosadienoyl-CoA => TG(16:0/18:3(6Z,9Z,12Z)/22:2(13Z,16Z)) + Coenzyme A
DG(16:0/18:3(6Z,9Z,12Z)/0:0) + Adrenoyl-CoA => TG(16:0/18:3(6Z,9Z,12Z)/22:4(7Z,10Z,13Z,16Z)) + Coenzyme A
DG(16:0/18:3(6Z,9Z,12Z)/0:0) + Osbondoyl-CoA => TG(16:0/18:3(6Z,9Z,12Z)/22:5(4Z,7Z,10Z,13Z,16Z)) + Coenzyme A
DG(16:0/18:3(6Z,9Z,12Z)/0:0) + α-Linolenoyl-CoA => TG(16:0/18:3(6Z,9Z,12Z)/18:3(9Z,12Z,15Z)) + Coenzyme A
DG(16:0/18:3(6Z,9Z,12Z)/0:0) + Stearidonoyl-CoA => TG(16:0/18:3(6Z,9Z,12Z)/18:4(6Z,9Z,12Z,15Z)) + Coenzyme A
DG(16:0/18:3(6Z,9Z,12Z)/0:0) + Eicosatetraenoyl-CoA => TG(16:0/18:3(6Z,9Z,12Z)/20:4(8Z,11Z,14Z,17Z)) + Coenzyme A
DG(16:0/18:3(6Z,9Z,12Z)/0:0) + Eicosapentaenoyl-CoA => TG(16:0/18:3(6Z,9Z,12Z)/20:5(5Z,8Z,11Z,14Z,17Z)) + Coenzyme A
DG(16:0/18:3(6Z,9Z,12Z)/0:0) + Clupanodonoyl-CoA => TG(16:0/18:3(6Z,9Z,12Z)/22:5(7Z,10Z,13Z,16Z,19Z)) + Coenzyme A
DG(16:0/18:3(6Z,9Z,12Z)/0:0) + Docosahexaenoyl-CoA => TG(16:0/18:3(6Z,9Z,12Z)/22:6(4Z,7Z,10Z,13Z,16Z,19Z)) + Coenzyme A
DG(16:0/20:4(5Z,8Z,11Z,14Z)/0:0) + Palmityl-CoA => TG(16:0/20:4(5Z,8Z,11Z,14Z)/16:0) + Coenzyme A
DG(16:0/20:4(5Z,8Z,11Z,14Z)/0:0) + Stearoyl-CoA => TG(16:0/20:4(5Z,8Z,11Z,14Z)/18:0) + Coenzyme A
DG(16:0/20:4(5Z,8Z,11Z,14Z)/0:0) + Eicosanoyl-CoA => TG(16:0/20:4(5Z,8Z,11Z,14Z)/20:0) + Coenzyme A
DG(16:0/20:4(5Z,8Z,11Z,14Z)/0:0) + Docosanoyl-CoA => TG(16:0/20:4(5Z,8Z,11Z,14Z)/22:0) + Coenzyme A
DG(16:0/20:4(5Z,8Z,11Z,14Z)/0:0) + Tetracosanoyl-CoA   => TG(16:0/20:4(5Z,8Z,11Z,14Z)/24:0) + Coenzyme A
DG(16:0/20:4(5Z,8Z,11Z,14Z)/0:0) + Myristoleoyl-CoA => TG(16:0/20:4(5Z,8Z,11Z,14Z)/14:1(9Z)) + Coenzyme A
DG(16:0/20:4(5Z,8Z,11Z,14Z)/0:0) + Palmitoleyl-CoA => TG(16:0/20:4(5Z,8Z,11Z,14Z)/16:1(9Z)) + Coenzyme A
DG(16:0/20:4(5Z,8Z,11Z,14Z)/0:0) + cis-Vaccenoyl-CoA => TG(16:0/20:4(5Z,8Z,11Z,14Z)/18:1(11Z)) + Coenzyme A
DG(16:0/20:4(5Z,8Z,11Z,14Z)/0:0) + Oleoyl-CoA => TG(16:0/20:4(5Z,8Z,11Z,14Z)/18:1(9Z)) + Coenzyme A
DG(16:0/20:4(5Z,8Z,11Z,14Z)/0:0) + Gondoyl-CoA => TG(16:0/20:4(5Z,8Z,11Z,14Z)/20:1(11Z)) + Coenzyme A
DG(16:0/20:4(5Z,8Z,11Z,14Z)/0:0) + Meadoyl-CoA => TG(16:0/20:4(5Z,8Z,11Z,14Z)/20:3(5Z,8Z,11Z)) + Coenzyme A
DG(16:0/20:4(5Z,8Z,11Z,14Z)/0:0) + Erucoyl-CoA => TG(16:0/20:4(5Z,8Z,11Z,14Z)/22:1(13Z)) + Coenzyme A
DG(16:0/20:4(5Z,8Z,11Z,14Z)/0:0) + Nervonoyl-CoA => TG(16:0/20:4(5Z,8Z,11Z,14Z)/24:1(15Z)) + Coenzyme A
DG(16:0/20:4(5Z,8Z,11Z,14Z)/0:0) + Linoleoyl-CoA => TG(16:0/20:4(5Z,8Z,11Z,14Z)/18:2(9Z,12Z)) + Coenzyme A
DG(16:0/20:4(5Z,8Z,11Z,14Z)/0:0) + γ-Linolenoyl-CoA => TG(16:0/20:4(5Z,8Z,11Z,14Z)/18:3(6Z,9Z,12Z)) + Coenzyme A
DG(16:0/20:4(5Z,8Z,11Z,14Z)/0:0) + Docosadienoyl-CoA => TG(16:0/20:4(5Z,8Z,11Z,14Z)/22:2(13Z,16Z)) + Coenzyme A
DG(16:0/20:4(5Z,8Z,11Z,14Z)/0:0) + Adrenoyl-CoA => TG(16:0/20:4(5Z,8Z,11Z,14Z)/22:4(7Z,10Z,13Z,16Z)) + Coenzyme A
DG(16:0/20:4(5Z,8Z,11Z,14Z)/0:0) + Osbondoyl-CoA => TG(16:0/20:4(5Z,8Z,11Z,14Z)/22:5(4Z,7Z,10Z,13Z,16Z)) + Coenzyme A
DG(16:0/20:4(5Z,8Z,11Z,14Z)/0:0) + α-Linolenoyl-CoA => TG(16:0/20:4(5Z,8Z,11Z,14Z)/18:3(9Z,12Z,15Z)) + Coenzyme A
DG(16:0/20:4(5Z,8Z,11Z,14Z)/0:0) + Stearidonoyl-CoA => TG(16:0/20:4(5Z,8Z,11Z,14Z)/18:4(6Z,9Z,12Z,15Z)) + Coenzyme A
DG(16:0/20:4(5Z,8Z,11Z,14Z)/0:0) + Eicosatetraenoyl-CoA => TG(16:0/20:4(5Z,8Z,11Z,14Z)/20:4(8Z,11Z,14Z,17Z)) + Coenzyme A
DG(16:0/20:4(5Z,8Z,11Z,14Z)/0:0) + Eicosapentaenoyl-CoA => TG(16:0/20:4(5Z,8Z,11Z,14Z)/20:5(5Z,8Z,11Z,14Z,17Z)) + Coenzyme A
DG(16:0/20:4(5Z,8Z,11Z,14Z)/0:0) + Clupanodonoyl-CoA => TG(16:0/20:4(5Z,8Z,11Z,14Z)/22:5(7Z,10Z,13Z,16Z,19Z)) + Coenzyme A
DG(16:0/20:4(5Z,8Z,11Z,14Z)/0:0) + Docosahexaenoyl-CoA => TG(16:0/20:4(5Z,8Z,11Z,14Z)/22:6(4Z,7Z,10Z,13Z,16Z,19Z)) + Coenzyme A
DG(16:0/22:2(13Z,16Z)/0:0) + Palmityl-CoA => TG(16:0/22:2(13Z,16Z)/16:0) + Coenzyme A
DG(16:0/22:2(13Z,16Z)/0:0) + Stearoyl-CoA => TG(16:0/22:2(13Z,16Z)/18:0) + Coenzyme A
DG(16:0/22:2(13Z,16Z)/0:0) + Eicosanoyl-CoA => TG(16:0/22:2(13Z,16Z)/20:0) + Coenzyme A
DG(16:0/22:2(13Z,16Z)/0:0) + Docosanoyl-CoA => TG(16:0/22:2(13Z,16Z)/22:0) + Coenzyme A
DG(16:0/22:2(13Z,16Z)/0:0) + Tetracosanoyl-CoA   => TG(16:0/22:2(13Z,16Z)/24:0) + Coenzyme A
DG(16:0/22:2(13Z,16Z)/0:0) + Myristoleoyl-CoA => TG(16:0/22:2(13Z,16Z)/14:1(9Z)) + Coenzyme A
DG(16:0/22:2(13Z,16Z)/0:0) + Palmitoleyl-CoA => TG(16:0/22:2(13Z,16Z)/16:1(9Z)) + Coenzyme A
DG(16:0/22:2(13Z,16Z)/0:0) + cis-Vaccenoyl-CoA => TG(16:0/22:2(13Z,16Z)/18:1(11Z)) + Coenzyme A
DG(16:0/22:2(13Z,16Z)/0:0) + Oleoyl-CoA => TG(16:0/22:2(13Z,16Z)/18:1(9Z)) + Coenzyme A
DG(16:0/22:2(13Z,16Z)/0:0) + Gondoyl-CoA => TG(16:0/22:2(13Z,16Z)/20:1(11Z)) + Coenzyme A
DG(16:0/22:2(13Z,16Z)/0:0) + Meadoyl-CoA => TG(16:0/22:2(13Z,16Z)/20:3(5Z,8Z,11Z)) + Coenzyme A
DG(16:0/22:2(13Z,16Z)/0:0) + Erucoyl-CoA => TG(16:0/22:2(13Z,16Z)/22:1(13Z)) + Coenzyme A
DG(16:0/22:2(13Z,16Z)/0:0) + Nervonoyl-CoA => TG(16:0/22:2(13Z,16Z)/24:1(15Z)) + Coenzyme A
DG(16:0/22:2(13Z,16Z)/0:0) + Linoleoyl-CoA => TG(16:0/22:2(13Z,16Z)/18:2(9Z,12Z)) + Coenzyme A
DG(16:0/22:2(13Z,16Z)/0:0) + γ-Linolenoyl-CoA => TG(16:0/22:2(13Z,16Z)/18:3(6Z,9Z,12Z)) + Coenzyme A
DG(16:0/22:2(13Z,16Z)/0:0) + Arachidonyl-CoA => TG(16:0/22:2(13Z,16Z)/20:4(5Z,8Z,11Z,14Z)) + Coenzyme A
DG(16:0/22:2(13Z,16Z)/0:0) + Docosadienoyl-CoA => TG(16:0/22:2(13Z,16Z)/22:2(13Z,16Z)) + Coenzyme A
DG(16:0/22:2(13Z,16Z)/0:0) + Adrenoyl-CoA => TG(16:0/22:2(13Z,16Z)/22:4(7Z,10Z,13Z,16Z)) + Coenzyme A
DG(16:0/22:2(13Z,16Z)/0:0) + Osbondoyl-CoA => TG(16:0/22:2(13Z,16Z)/22:5(4Z,7Z,10Z,13Z,16Z)) + Coenzyme A
DG(16:0/22:2(13Z,16Z)/0:0) + α-Linolenoyl-CoA => TG(16:0/22:2(13Z,16Z)/18:3(9Z,12Z,15Z)) + Coenzyme A
DG(16:0/22:2(13Z,16Z)/0:0) + Stearidonoyl-CoA => TG(16:0/22:2(13Z,16Z)/18:4(6Z,9Z,12Z,15Z)) + Coenzyme A
DG(16:0/22:2(13Z,16Z)/0:0) + Eicosatetraenoyl-CoA => TG(16:0/22:2(13Z,16Z)/20:4(8Z,11Z,14Z,17Z)) + Coenzyme A
DG(16:0/22:2(13Z,16Z)/0:0) + Eicosapentaenoyl-CoA => TG(16:0/22:2(13Z,16Z)/20:5(5Z,8Z,11Z,14Z,17Z)) + Coenzyme A
DG(16:0/22:2(13Z,16Z)/0:0) + Clupanodonoyl-CoA => TG(16:0/22:2(13Z,16Z)/22:5(7Z,10Z,13Z,16Z,19Z)) + Coenzyme A
DG(16:0/22:2(13Z,16Z)/0:0) + Docosahexaenoyl-CoA => TG(16:0/22:2(13Z,16Z)/22:6(4Z,7Z,10Z,13Z,16Z,19Z)) + Coenzyme A
DG(16:0/22:4(7Z,10Z,13Z,16Z)/0:0) + Palmityl-CoA => TG(16:0/22:4(7Z,10Z,13Z,16Z)/16:0) + Coenzyme A
DG(16:0/22:4(7Z,10Z,13Z,16Z)/0:0) + Stearoyl-CoA => TG(16:0/22:4(7Z,10Z,13Z,16Z)/18:0) + Coenzyme A
DG(16:0/22:4(7Z,10Z,13Z,16Z)/0:0) + Eicosanoyl-CoA => TG(16:0/22:4(7Z,10Z,13Z,16Z)/20:0) + Coenzyme A
DG(16:0/22:4(7Z,10Z,13Z,16Z)/0:0) + Docosanoyl-CoA => TG(16:0/22:4(7Z,10Z,13Z,16Z)/22:0) + Coenzyme A
DG(16:0/22:4(7Z,10Z,13Z,16Z)/0:0) + Tetracosanoyl-CoA   => TG(16:0/22:4(7Z,10Z,13Z,16Z)/24:0) + Coenzyme A
DG(16:0/22:4(7Z,10Z,13Z,16Z)/0:0) + Myristoleoyl-CoA => TG(16:0/22:4(7Z,10Z,13Z,16Z)/14:1(9Z)) + Coenzyme A
DG(16:0/22:4(7Z,10Z,13Z,16Z)/0:0) + Palmitoleyl-CoA => TG(16:0/22:4(7Z,10Z,13Z,16Z)/16:1(9Z)) + Coenzyme A
DG(16:0/22:4(7Z,10Z,13Z,16Z)/0:0) + cis-Vaccenoyl-CoA => TG(16:0/22:4(7Z,10Z,13Z,16Z)/18:1(11Z)) + Coenzyme A
DG(16:0/22:4(7Z,10Z,13Z,16Z)/0:0) + Oleoyl-CoA => TG(16:0/22:4(7Z,10Z,13Z,16Z)/18:1(9Z)) + Coenzyme A
DG(16:0/22:4(7Z,10Z,13Z,16Z)/0:0) + Gondoyl-CoA => TG(16:0/22:4(7Z,10Z,13Z,16Z)/20:1(11Z)) + Coenzyme A
DG(16:0/22:4(7Z,10Z,13Z,16Z)/0:0) + Meadoyl-CoA => TG(16:0/22:4(7Z,10Z,13Z,16Z)/20:3(5Z,8Z,11Z)) + Coenzyme A
DG(16:0/22:4(7Z,10Z,13Z,16Z)/0:0) + Erucoyl-CoA => TG(16:0/22:4(7Z,10Z,13Z,16Z)/22:1(13Z)) + Coenzyme A
DG(16:0/22:4(7Z,10Z,13Z,16Z)/0:0) + Nervonoyl-CoA => TG(16:0/22:4(7Z,10Z,13Z,16Z)/24:1(15Z)) + Coenzyme A
DG(16:0/22:4(7Z,10Z,13Z,16Z)/0:0) + Linoleoyl-CoA => TG(16:0/22:4(7Z,10Z,13Z,16Z)/18:2(9Z,12Z)) + Coenzyme A
DG(16:0/22:4(7Z,10Z,13Z,16Z)/0:0) + γ-Linolenoyl-CoA => TG(16:0/22:4(7Z,10Z,13Z,16Z)/18:3(6Z,9Z,12Z)) + Coenzyme A
DG(16:0/22:4(7Z,10Z,13Z,16Z)/0:0) + Arachidonyl-CoA => TG(16:0/22:4(7Z,10Z,13Z,16Z)/20:4(5Z,8Z,11Z,14Z)) + Coenzyme A
DG(16:0/22:4(7Z,10Z,13Z,16Z)/0:0) + Docosadienoyl-CoA => TG(16:0/22:4(7Z,10Z,13Z,16Z)/22:2(13Z,16Z)) + Coenzyme A
DG(16:0/22:4(7Z,10Z,13Z,16Z)/0:0) + Adrenoyl-CoA => TG(16:0/22:4(7Z,10Z,13Z,16Z)/22:4(7Z,10Z,13Z,16Z)) + Coenzyme A
DG(16:0/22:4(7Z,10Z,13Z,16Z)/0:0) + Osbondoyl-CoA => TG(16:0/22:4(7Z,10Z,13Z,16Z)/22:5(4Z,7Z,10Z,13Z,16Z)) + Coenzyme A
DG(16:0/22:4(7Z,10Z,13Z,16Z)/0:0) + α-Linolenoyl-CoA => TG(16:0/22:4(7Z,10Z,13Z,16Z)/18:3(9Z,12Z,15Z)) + Coenzyme A
DG(16:0/22:4(7Z,10Z,13Z,16Z)/0:0) + Stearidonoyl-CoA => TG(16:0/22:4(7Z,10Z,13Z,16Z)/18:4(6Z,9Z,12Z,15Z)) + Coenzyme A
DG(16:0/22:4(7Z,10Z,13Z,16Z)/0:0) + Eicosatetraenoyl-CoA => TG(16:0/22:4(7Z,10Z,13Z,16Z)/20:4(8Z,11Z,14Z,17Z)) + Coenzyme A
DG(16:0/22:4(7Z,10Z,13Z,16Z)/0:0) + Eicosapentaenoyl-CoA => TG(16:0/22:4(7Z,10Z,13Z,16Z)/20:5(5Z,8Z,11Z,14Z,17Z)) + Coenzyme A
DG(16:0/22:4(7Z,10Z,13Z,16Z)/0:0) + Clupanodonoyl-CoA => TG(16:0/22:4(7Z,10Z,13Z,16Z)/22:5(7Z,10Z,13Z,16Z,19Z)) + Coenzyme A
DG(16:0/22:4(7Z,10Z,13Z,16Z)/0:0) + Docosahexaenoyl-CoA => TG(16:0/22:4(7Z,10Z,13Z,16Z)/22:6(4Z,7Z,10Z,13Z,16Z,19Z)) + Coenzyme A
DG(16:0/22:5(4Z,7Z,10Z,13Z,16Z)/0:0) + Palmityl-CoA => TG(16:0/22:5(4Z,7Z,10Z,13Z,16Z)/16:0) + Coenzyme A
DG(16:0/22:5(4Z,7Z,10Z,13Z,16Z)/0:0) + Stearoyl-CoA => TG(16:0/22:5(4Z,7Z,10Z,13Z,16Z)/18:0) + Coenzyme A
DG(16:0/22:5(4Z,7Z,10Z,13Z,16Z)/0:0) + Eicosanoyl-CoA => TG(16:0/22:5(4Z,7Z,10Z,13Z,16Z)/20:0) + Coenzyme A
DG(16:0/22:5(4Z,7Z,10Z,13Z,16Z)/0:0) + Docosanoyl-CoA => TG(16:0/22:5(4Z,7Z,10Z,13Z,16Z)/22:0) + Coenzyme A
DG(16:0/22:5(4Z,7Z,10Z,13Z,16Z)/0:0) + Tetracosanoyl-CoA   => TG(16:0/22:5(4Z,7Z,10Z,13Z,16Z)/24:0) + Coenzyme A
DG(16:0/22:5(4Z,7Z,10Z,13Z,16Z)/0:0) + Myristoleoyl-CoA => TG(16:0/22:5(4Z,7Z,10Z,13Z,16Z)/14:1(9Z)) + Coenzyme A
DG(16:0/22:5(4Z,7Z,10Z,13Z,16Z)/0:0) + Palmitoleyl-CoA => TG(16:0/22:5(4Z,7Z,10Z,13Z,16Z)/16:1(9Z)) + Coenzyme A
DG(16:0/22:5(4Z,7Z,10Z,13Z,16Z)/0:0) + cis-Vaccenoyl-CoA => TG(16:0/22:5(4Z,7Z,10Z,13Z,16Z)/18:1(11Z)) + Coenzyme A
DG(16:0/22:5(4Z,7Z,10Z,13Z,16Z)/0:0) + Oleoyl-CoA => TG(16:0/22:5(4Z,7Z,10Z,13Z,16Z)/18:1(9Z)) + Coenzyme A
DG(16:0/22:5(4Z,7Z,10Z,13Z,16Z)/0:0) + Gondoyl-CoA => TG(16:0/22:5(4Z,7Z,10Z,13Z,16Z)/20:1(11Z)) + Coenzyme A
DG(16:0/22:5(4Z,7Z,10Z,13Z,16Z)/0:0) + Meadoyl-CoA => TG(16:0/22:5(4Z,7Z,10Z,13Z,16Z)/20:3(5Z,8Z,11Z)) + Coenzyme A
DG(16:0/22:5(4Z,7Z,10Z,13Z,16Z)/0:0) + Erucoyl-CoA => TG(16:0/22:5(4Z,7Z,10Z,13Z,16Z)/22:1(13Z)) + Coenzyme A
DG(16:0/22:5(4Z,7Z,10Z,13Z,16Z)/0:0) + Nervonoyl-CoA => TG(16:0/22:5(4Z,7Z,10Z,13Z,16Z)/24:1(15Z)) + Coenzyme A
DG(16:0/22:5(4Z,7Z,10Z,13Z,16Z)/0:0) + Linoleoyl-CoA => TG(16:0/22:5(4Z,7Z,10Z,13Z,16Z)/18:2(9Z,12Z)) + Coenzyme A
DG(16:0/22:5(4Z,7Z,10Z,13Z,16Z)/0:0) + γ-Linolenoyl-CoA => TG(16:0/22:5(4Z,7Z,10Z,13Z,16Z)/18:3(6Z,9Z,12Z)) + Coenzyme A
DG(16:0/22:5(4Z,7Z,10Z,13Z,16Z)/0:0) + Arachidonyl-CoA => TG(16:0/22:5(4Z,7Z,10Z,13Z,16Z)/20:4(5Z,8Z,11Z,14Z)) + Coenzyme A
DG(16:0/22:5(4Z,7Z,10Z,13Z,16Z)/0:0) + Docosadienoyl-CoA => TG(16:0/22:5(4Z,7Z,10Z,13Z,16Z)/22:2(13Z,16Z)) + Coenzyme A
DG(16:0/22:5(4Z,7Z,10Z,13Z,16Z)/0:0) + Adrenoyl-CoA => TG(16:0/22:5(4Z,7Z,10Z,13Z,16Z)/22:4(7Z,10Z,13Z,16Z)) + Coenzyme A
DG(16:0/22:5(4Z,7Z,10Z,13Z,16Z)/0:0) + Osbondoyl-CoA => TG(16:0/22:5(4Z,7Z,10Z,13Z,16Z)/22:5(4Z,7Z,10Z,13Z,16Z)) + Coenzyme A
DG(16:0/22:5(4Z,7Z,10Z,13Z,16Z)/0:0) + α-Linolenoyl-CoA => TG(16:0/22:5(4Z,7Z,10Z,13Z,16Z)/18:3(9Z,12Z,15Z)) + Coenzyme A
DG(16:0/22:5(4Z,7Z,10Z,13Z,16Z)/0:0) + Stearidonoyl-CoA => TG(16:0/22:5(4Z,7Z,10Z,13Z,16Z)/18:4(6Z,9Z,12Z,15Z)) + Coenzyme A
DG(16:0/22:5(4Z,7Z,10Z,13Z,16Z)/0:0) + Eicosatetraenoyl-CoA => TG(16:0/22:5(4Z,7Z,10Z,13Z,16Z)/20:4(8Z,11Z,14Z,17Z)) + Coenzyme A
DG(16:0/22:5(4Z,7Z,10Z,13Z,16Z)/0:0) + Eicosapentaenoyl-CoA => TG(16:0/22:5(4Z,7Z,10Z,13Z,16Z)/20:5(5Z,8Z,11Z,14Z,17Z)) + Coenzyme A
DG(16:0/22:5(4Z,7Z,10Z,13Z,16Z)/0:0) + Clupanodonoyl-CoA => TG(16:0/22:5(4Z,7Z,10Z,13Z,16Z)/22:5(7Z,10Z,13Z,16Z,19Z)) + Coenzyme A
DG(16:0/22:5(4Z,7Z,10Z,13Z,16Z)/0:0) + Docosahexaenoyl-CoA => TG(16:0/22:5(4Z,7Z,10Z,13Z,16Z)/22:6(4Z,7Z,10Z,13Z,16Z,19Z)) + Coenzyme A
DG(16:0/18:3(9Z,12Z,15Z)/0:0) + Palmityl-CoA => TG(16:0/18:3(9Z,12Z,15Z)/16:0) + Coenzyme A
DG(16:0/18:3(9Z,12Z,15Z)/0:0) + Stearoyl-CoA => TG(16:0/18:3(9Z,12Z,15Z)/18:0) + Coenzyme A
DG(16:0/18:3(9Z,12Z,15Z)/0:0) + Eicosanoyl-CoA => TG(16:0/18:3(9Z,12Z,15Z)/20:0) + Coenzyme A
DG(16:0/18:3(9Z,12Z,15Z)/0:0) + Docosanoyl-CoA => TG(16:0/18:3(9Z,12Z,15Z)/22:0) + Coenzyme A
DG(16:0/18:3(9Z,12Z,15Z)/0:0) + Tetracosanoyl-CoA   => TG(16:0/18:3(9Z,12Z,15Z)/24:0) + Coenzyme A
DG(16:0/18:3(9Z,12Z,15Z)/0:0) + Myristoleoyl-CoA => TG(16:0/18:3(9Z,12Z,15Z)/14:1(9Z)) + Coenzyme A
DG(16:0/18:3(9Z,12Z,15Z)/0:0) + Palmitoleyl-CoA => TG(16:0/18:3(9Z,12Z,15Z)/16:1(9Z)) + Coenzyme A
DG(16:0/18:3(9Z,12Z,15Z)/0:0) + cis-Vaccenoyl-CoA => TG(16:0/18:3(9Z,12Z,15Z)/18:1(11Z)) + Coenzyme A
DG(16:0/18:3(9Z,12Z,15Z)/0:0) + Oleoyl-CoA => TG(16:0/18:3(9Z,12Z,15Z)/18:1(9Z)) + Coenzyme A
DG(16:0/18:3(9Z,12Z,15Z)/0:0) + Gondoyl-CoA => TG(16:0/18:3(9Z,12Z,15Z)/20:1(11Z)) + Coenzyme A
DG(16:0/18:3(9Z,12Z,15Z)/0:0) + Meadoyl-CoA => TG(16:0/18:3(9Z,12Z,15Z)/20:3(5Z,8Z,11Z)) + Coenzyme A
DG(16:0/18:3(9Z,12Z,15Z)/0:0) + Erucoyl-CoA => TG(16:0/18:3(9Z,12Z,15Z)/22:1(13Z)) + Coenzyme A
DG(16:0/18:3(9Z,12Z,15Z)/0:0) + Nervonoyl-CoA => TG(16:0/18:3(9Z,12Z,15Z)/24:1(15Z)) + Coenzyme A
DG(16:0/18:3(9Z,12Z,15Z)/0:0) + Linoleoyl-CoA => TG(16:0/18:3(9Z,12Z,15Z)/18:2(9Z,12Z)) + Coenzyme A
DG(16:0/18:3(9Z,12Z,15Z)/0:0) + γ-Linolenoyl-CoA => TG(16:0/18:3(9Z,12Z,15Z)/18:3(6Z,9Z,12Z)) + Coenzyme A
DG(16:0/18:3(9Z,12Z,15Z)/0:0) + Arachidonyl-CoA => TG(16:0/18:3(9Z,12Z,15Z)/20:4(5Z,8Z,11Z,14Z)) + Coenzyme A
DG(16:0/18:3(9Z,12Z,15Z)/0:0) + Docosadienoyl-CoA => TG(16:0/18:3(9Z,12Z,15Z)/22:2(13Z,16Z)) + Coenzyme A
DG(16:0/18:3(9Z,12Z,15Z)/0:0) + Adrenoyl-CoA => TG(16:0/18:3(9Z,12Z,15Z)/22:4(7Z,10Z,13Z,16Z)) + Coenzyme A
DG(16:0/18:3(9Z,12Z,15Z)/0:0) + Osbondoyl-CoA => TG(16:0/18:3(9Z,12Z,15Z)/22:5(4Z,7Z,10Z,13Z,16Z)) + Coenzyme A
DG(16:0/18:3(9Z,12Z,15Z)/0:0) + α-Linolenoyl-CoA => TG(16:0/18:3(9Z,12Z,15Z)/18:3(9Z,12Z,15Z)) + Coenzyme A
DG(16:0/18:3(9Z,12Z,15Z)/0:0) + Stearidonoyl-CoA => TG(16:0/18:3(9Z,12Z,15Z)/18:4(6Z,9Z,12Z,15Z)) + Coenzyme A
DG(16:0/18:3(9Z,12Z,15Z)/0:0) + Eicosatetraenoyl-CoA => TG(16:0/18:3(9Z,12Z,15Z)/20:4(8Z,11Z,14Z,17Z)) + Coenzyme A
DG(16:0/18:3(9Z,12Z,15Z)/0:0) + Eicosapentaenoyl-CoA => TG(16:0/18:3(9Z,12Z,15Z)/20:5(5Z,8Z,11Z,14Z,17Z)) + Coenzyme A
DG(16:0/18:3(9Z,12Z,15Z)/0:0) + Clupanodonoyl-CoA => TG(16:0/18:3(9Z,12Z,15Z)/22:5(7Z,10Z,13Z,16Z,19Z)) + Coenzyme A
DG(16:0/18:3(9Z,12Z,15Z)/0:0) + Docosahexaenoyl-CoA => TG(16:0/18:3(9Z,12Z,15Z)/22:6(4Z,7Z,10Z,13Z,16Z,19Z)) + Coenzyme A
DG(16:0/18:4(6Z,9Z,12Z,15Z)/0:0) + Palmityl-CoA => TG(16:0/18:4(6Z,9Z,12Z,15Z)/16:0) + Coenzyme A
DG(16:0/18:4(6Z,9Z,12Z,15Z)/0:0) + Stearoyl-CoA => TG(16:0/18:4(6Z,9Z,12Z,15Z)/18:0) + Coenzyme A
DG(16:0/18:4(6Z,9Z,12Z,15Z)/0:0) + Eicosanoyl-CoA => TG(16:0/18:4(6Z,9Z,12Z,15Z)/20:0) + Coenzyme A
DG(16:0/18:4(6Z,9Z,12Z,15Z)/0:0) + Docosanoyl-CoA => TG(16:0/18:4(6Z,9Z,12Z,15Z)/22:0) + Coenzyme A
DG(16:0/18:4(6Z,9Z,12Z,15Z)/0:0) + Tetracosanoyl-CoA   => TG(16:0/18:4(6Z,9Z,12Z,15Z)/24:0) + Coenzyme A
DG(16:0/18:4(6Z,9Z,12Z,15Z)/0:0) + Myristoleoyl-CoA => TG(16:0/18:4(6Z,9Z,12Z,15Z)/14:1(9Z)) + Coenzyme A
DG(16:0/18:4(6Z,9Z,12Z,15Z)/0:0) + Palmitoleyl-CoA => TG(16:0/18:4(6Z,9Z,12Z,15Z)/16:1(9Z)) + Coenzyme A
DG(16:0/18:4(6Z,9Z,12Z,15Z)/0:0) + cis-Vaccenoyl-CoA => TG(16:0/18:4(6Z,9Z,12Z,15Z)/18:1(11Z)) + Coenzyme A
DG(16:0/18:4(6Z,9Z,12Z,15Z)/0:0) + Oleoyl-CoA => TG(16:0/18:4(6Z,9Z,12Z,15Z)/18:1(9Z)) + Coenzyme A
DG(16:0/18:4(6Z,9Z,12Z,15Z)/0:0) + Gondoyl-CoA => TG(16:0/18:4(6Z,9Z,12Z,15Z)/20:1(11Z)) + Coenzyme A
DG(16:0/18:4(6Z,9Z,12Z,15Z)/0:0) + Meadoyl-CoA => TG(16:0/18:4(6Z,9Z,12Z,15Z)/20:3(5Z,8Z,11Z)) + Coenzyme A
DG(16:0/18:4(6Z,9Z,12Z,15Z)/0:0) + Erucoyl-CoA => TG(16:0/18:4(6Z,9Z,12Z,15Z)/22:1(13Z)) + Coenzyme A
DG(16:0/18:4(6Z,9Z,12Z,15Z)/0:0) + Nervonoyl-CoA => TG(16:0/18:4(6Z,9Z,12Z,15Z)/24:1(15Z)) + Coenzyme A
DG(16:0/18:4(6Z,9Z,12Z,15Z)/0:0) + Linoleoyl-CoA => TG(16:0/18:4(6Z,9Z,12Z,15Z)/18:2(9Z,12Z)) + Coenzyme A
DG(16:0/18:4(6Z,9Z,12Z,15Z)/0:0) + γ-Linolenoyl-CoA => TG(16:0/18:4(6Z,9Z,12Z,15Z)/18:3(6Z,9Z,12Z)) + Coenzyme A
DG(16:0/18:4(6Z,9Z,12Z,15Z)/0:0) + Arachidonyl-CoA => TG(16:0/18:4(6Z,9Z,12Z,15Z)/20:4(5Z,8Z,11Z,14Z)) + Coenzyme A
DG(16:0/18:4(6Z,9Z,12Z,15Z)/0:0) + Docosadienoyl-CoA => TG(16:0/18:4(6Z,9Z,12Z,15Z)/22:2(13Z,16Z)) + Coenzyme A
DG(16:0/18:4(6Z,9Z,12Z,15Z)/0:0) + Adrenoyl-CoA => TG(16:0/18:4(6Z,9Z,12Z,15Z)/22:4(7Z,10Z,13Z,16Z)) + Coenzyme A
DG(16:0/18:4(6Z,9Z,12Z,15Z)/0:0) + Osbondoyl-CoA => TG(16:0/18:4(6Z,9Z,12Z,15Z)/22:5(4Z,7Z,10Z,13Z,16Z)) + Coenzyme A
DG(16:0/18:4(6Z,9Z,12Z,15Z)/0:0) + α-Linolenoyl-CoA => TG(16:0/18:4(6Z,9Z,12Z,15Z)/18:3(9Z,12Z,15Z)) + Coenzyme A